Pathway: Terpenoid backbone biosynthesis - Streptococcus thermophilus JIM 8232
KEGG pathway stu00900
Organism: Streptococcus thermophilus JIM 8232 (Prokaryotes > Bacteria > Bacilli > Streptococcus)
Projected from a reference pathway through KEGG orthologs, so not all of it need apply to this organism.
Only part of this genome's gene assignments is listed here.
Class: Metabolism > Metabolism of terpenoids and polyketides

Terpenoids, also known as isoprenoids, are a large class of natural products consisting of isoprene (C5) units. There are two biosynthetic pathways, the mevalonate pathway and the non-mevalonate pathway or the MEP/DOXP pathway, for the terpenoid building blocks: isopentenyl diphosphate (IPP) and dimethylallyl diphosphate (DMAPP). The action of prenyltransferases then generates higher-order building blocks: geranyl diphosphate (GPP), farsenyl diphosphate (FPP), and geranylgeranyl diphosphate (GGPP), which are the precursors of monoterpenoids (C10), sesquiterpenoids (C15), and diterpenoids (C20), respectively. Condensation of these building blocks gives rise to the precursors of sterols (C30) and carotenoids (C40). The MEP/DOXP pathway is absent in higher animals and fungi, but in green plants the MEP/DOXP and mevalonate pathways co-exist in separate cellular compartments. The MEP/DOXP pathway, operating in the plastids, is responsible for the formation of essential oil monoterpenes and linalyl acetate, some sesquiterpenes, diterpenes, and carotenoids and phytol. The mevalonate pathway, operating in the cytosol, gives rise to triterpenes, sterols, and most sesquiterpenes.

C10-C20 isoprenoid biosynthesis, bacteria (module M00364, complete in this genome)
1. Dimethylallyl diphosphate + Isopentenyl diphosphate => Geranyl diphosphate. Dimethylallyl diphosphate + Isopentenyl diphosphate <=> Diphosphate + Geranyl diphosphate (R01658, EC 2.5.1.1). Catalysed by geranylgeranyl diphosphate synthase, type II: ispA (STH8232_1421).
2. Geranyl diphosphate + Isopentenyl diphosphate => trans,trans-Farnesyl diphosphate. Geranyl diphosphate + Isopentenyl diphosphate <=> Diphosphate + trans,trans-Farnesyl diphosphate (R02003, EC 2.5.1.10). Catalysed by geranylgeranyl diphosphate synthase, type II: ispA.
3. trans,trans-Farnesyl diphosphate + Isopentenyl diphosphate => Geranylgeranyl diphosphate. trans,trans-Farnesyl diphosphate + Isopentenyl diphosphate <=> Diphosphate + Geranylgeranyl diphosphate (R02061, EC 2.5.1.29). Catalysed by geranylgeranyl diphosphate synthase, type II: ispA.

C5 isoprenoid biosynthesis, mevalonate pathway (module M00095, partly present)
1. Acetyl-CoA <=> Acetoacetyl-CoA. Reaction R00238.
2. Acetoacetyl-CoA + Acetyl-CoA => (S)-3-Hydroxy-3-methylglutaryl-CoA. (S)-3-Hydroxy-3-methylglutaryl-CoA + CoA <=> Acetyl-CoA + H2O + Acetoacetyl-CoA (R01978, EC 2.3.3.10). Catalysed by hydroxymethylglutaryl-CoA synthase: mvaS (STH8232_0761).
3. (S)-3-Hydroxy-3-methylglutaryl-CoA => (R)-Mevalonate. Reaction R02082.
4. (R)-Mevalonate => (R)-5-Phosphomevalonate. ATP + (R)-Mevalonate <=> ADP + (R)-5-Phosphomevalonate (R02245, EC 2.7.1.36). Catalysed by mevalonate kinase: STH8232_0739.
5. (R)-5-Phosphomevalonate => (R)-5-Diphosphomevalonate. ATP + (R)-5-Phosphomevalonate <=> ADP + (R)-5-Diphosphomevalonate (R03245, EC 2.7.4.2). Catalysed by phosphomevalonate kinase: STH8232_0741.
6. (R)-5-Diphosphomevalonate => Isopentenyl diphosphate. ATP + (R)-5-Diphosphomevalonate <=> ADP + Orthophosphate + Isopentenyl diphosphate + CO2 (R01121, EC 4.1.1.33). Catalysed by diphosphomevalonate decarboxylase: mvaD (STH8232_0740).
7. Isopentenyl diphosphate <=> Dimethylallyl diphosphate (R01123, EC 5.3.3.2). Catalysed by isopentenyl-diphosphate Delta-isomerase: idi (STH8232_0742).

Further reactions
- (S)-3-Hydroxy-3-methylglutaryl-CoA <=> (R)-Mevalonate. (R)-Mevalonate + CoA + 2 NAD+ <=> (S)-3-Hydroxy-3-methylglutaryl-CoA + 2 NADH + 2 H+ (R02081, EC 1.1.1.88). Catalysed by hydroxymethylglutaryl-CoA reductase: mvaA (STH8232_0760).
- trans,trans-Farnesyl diphosphate => di-trans,poly-cis-Undecaprenyl diphosphate. trans,trans-Farnesyl diphosphate + 8 Isopentenyl diphosphate <=> di-trans,poly-cis-Undecaprenyl diphosphate + 8 Diphosphate (R06447, EC 2.5.1.31). Catalysed by undecaprenyl diphosphate synthase: uppS (STH8232_0290).

Modules complete in this genome
- C10-C20 isoprenoid biosynthesis, bacteria (M00364)
